superpathway of pyrimidine deoxyribonucleotides de novo biosynthesis (E. coli) in an organism or community that the file does not name
Subsystem of output_orthofinder_from_HS (PaulineGHG/aucomana), a genome-scale metabolic model of an organism or community that the file does not name. It holds 10 reactions and 13 genes.

1. ribonucleoside-diphosphate reductase (CDPREDUCT-RXN)
   CDP + a reduced thioredoxin => dCDP + an oxidized thioredoxin + H2O  (cytosol)
   Genes: (EC042_2873) or (EC042_2475) or (EC042_2982) or (EC042_2474) or (EC042_2874)

2. ribonucleoside-diphosphate reductase (RIBONUCLEOSIDE-DIP-REDUCTII-RXN)
   CDP + a reduced NrdH glutaredoxin-like protein => dCDP + an oxidized NrdH glutaredoxin-like protein + H2O  (cytosol)
   Genes: (EC042_2873) or (EC042_2475) or (EC042_2982) or (EC042_2474) or (EC042_2874)

3. ribonucleoside-diphosphate reductase (RXN0-722)
   UDP + a reduced NrdH glutaredoxin-like protein => dUDP + an oxidized NrdH glutaredoxin-like protein + H2O  (cytosol)
   Genes: (EC042_2873) or (EC042_2475) or (EC042_2982) or (EC042_2474) or (EC042_2874)

4. anaerobic ribonucleoside-triphosphate reductase (RXN0-723)
   formate + CTP + H+ => dCTP + CO2 + H2O  (cytosol)
   Genes: EC042_4716

5. deoxycytidine triphosphate deaminase (DCTP-DEAM-RXN)
   H+ + dCTP + H2O => ammonium + dUTP  (cytosol)
   Genes: EC042_2303

6. dUTP diphosphatase (DUTP-PYROP-RXN)
   dUTP + H2O => H+ + dUMP + diphosphate  (cytosol)
   Genes: EC042_3946

7. thymidylate synthase (THYMIDYLATESYN-RXN)
   a 5,10-methylenetetrahydrofolate + dUMP => dTMP + a 7,8-dihydrofolate  (cytosol)
   Genes: EC042_3024

8. flagellar L-ring protein FlgH (DTMPKI-RXN)
   ATP + dTMP => ADP + dTDP  (cytosol)
   Genes: (EC042_1146 and EC042_0271) or (EC042_1168) or (EC042_1112)

9. anaerobic ribonucleoside-triphosphate reductase (RXN0-724)
   formate + UTP + H+ => dUTP + CO2 + H2O  (cytosol)
   Genes: EC042_4716

10. ribonucleoside-diphosphate reductase (UDPREDUCT-RXN)
   UDP + a reduced thioredoxin => dUDP + an oxidized thioredoxin + H2O  (cytosol)
   Genes: (EC042_2873) or (EC042_2475) or (EC042_2982) or (EC042_2474) or (EC042_2874)

Genes: EC042_2873, EC042_2475, EC042_2982, EC042_2474, EC042_2874, EC042_2303, EC042_1146, EC042_0271, EC042_1168, EC042_1112, EC042_3946, EC042_4716, EC042_3024